One subsystem of Path2Models BMID000000141348, a genome-scale metabolic model of Stenotrophomonas maltophilia (strain K279a): 43 reactions and 52 genes.
The model assigns no subsystems; reactions are grouped by the KEGG pathway of their KEGG reaction, so a group may be only a fragment of its pathway. Arrows are two-way because the pipeline did not curate directions.

1. L-serine hydro-lyase (adding homocysteine; L-cystathionine-forming), EC 4.2.1.22
   H2O + L-cystathionine dizwitterion ⇌ homocysteine zwitterion + L-serine  (intracellular)
   Genes: Smlt0616 or MetaCyc_GJE8_594_MONOMER

2. 5-Methyltetrahydrofolate:L-homocysteine S-methyltransferase, EC 2.1.1.13, 2.1.1.14
   L-methionine zwitterion + (6S)-5,6,7,8-tetrahydrofolate ⇌ homocysteine zwitterion + 5-methyltetrahydrofolate(2-)  (intracellular)
   Genes: Smlt3176 or Smlt3177 or Smlt2586 or MetaCyc_GJE8_3072_MONOMER or MetaCyc_GJE8_3073_MONOMER

3. 5-Methyltetrahydropteroyltri-L-glutamate:L-homocysteine S-methyltransferase, EC 2.1.1.14
   homocysteine zwitterion + 5-methyltetrahydropteroyltri-L-glutamate(4-) ⇌ tetrahydropteroyltri-L-glutamate(4-) + L-methionine zwitterion  (intracellular)
   Genes: Smlt2586 or Smlt3176 or Smlt3177 or MetaCyc_GJE8_2505_MONOMER

4. R07396, EC 2.6.1.2, 2.6.1.42, 2.6.1.5, 2.6.1.57, 2.6.1.6, 2.6.1.73
   4-methylthio-2-oxobutanoate + L-glutamate ⇌ 2-oxoglutarate + L-methionine zwitterion  (intracellular)
   Genes: Smlt0048

5. L-cysteate:2-oxoglutarate aminotransferase, EC 2.6.1.1
   2-oxoglutarate + L-cysteate(1-) ⇌ 3-sulfonatopyruvate(2-) + L-glutamate  (intracellular)
   Genes: MetaCyc_GJE8_45_MONOMER

6. ATP:L-methionine S-adenosyltransferase, EC 2.5.1.6
   H2O + ATP + L-methionine zwitterion ⇌ diphosphate(3-) + S-adenosyl-L-methionine + phosphate  (intracellular)
   Genes: Smlt0780 or MetaCyc_GJE8_752_MONOMER

7. S-adenosyl-L-methionine carboxy-lyase [(5-deoxy-5-adenosyl)(3-aminopropyl)methylsulfonium-forming], EC 4.1.1.50
   H(+) + S-adenosyl-L-methionine ⇌ CO(2) + S-adenosylmethioninaminium  (intracellular)
   Genes: Smlt4305 or MetaCyc_GJE8_4166_MONOMER

8. S-adenosylmethioninamine:putrescine 3-aminopropyltransferase, EC 2.5.1.16
   H(+) + spermidine(3+) + 5'-S-methyl-5'-thioadenosine ⇌ putrescine + S-adenosylmethioninaminium  (intracellular)
   Genes: Smlt4365 or MetaCyc_GJE8_4222_MONOMER

9. S-adenosylmethioninamine:spermidine 3-aminopropyltransferase, EC 2.5.1.16, 2.5.1.22
   H(+) + 5'-S-methyl-5'-thioadenosine + spermine(4+) ⇌ spermidine(3+) + S-adenosylmethioninaminium  (intracellular)
   Genes: Smlt4365

10. S-Adenosyl-L-methionine:L-homocysteine S-methyltransferase, EC 2.1.1.-, 2.1.1.10
   H(+) + S-adenosyl-L-homocysteine + L-methionine zwitterion ⇌ homocysteine zwitterion + S-adenosyl-L-methionine  (intracellular)
   Genes: Smlt2586 or Smlt3176 or Smlt3177

11. S-Adenosyl-L-methionine:DNA (cytosine-5-)-methyltransferase, EC 2.1.1.37
   H(+) + a DNA 5-methylcytosine + S-adenosyl-L-homocysteine ⇌ DNA-Cytosines + S-adenosyl-L-methionine  (intracellular)
   Genes: MetaCyc_GJE8_1844_MONOMER

12. S-Adenosyl-L-homocysteine hydrolase, EC 3.3.1.1
   S-adenosyl-L-homocysteine + H2O ⇌ homocysteine zwitterion + adenosine  (intracellular)
   Genes: Smlt0775 or MetaCyc_GJE8_748_MONOMER

13. O4-succinyl-L-homoserine:hydrogen sulfide S-(3-amino-3-carboxypropyl)transferase, EC 2.5.1.-, 2.5.1.48, 4.2.99.9
   O-succinyl-L-homoserinate(1-) + hydrogen sulfide ⇌ homocysteine zwitterion + succinate(2-)  (intracellular)
   Genes: Smlt3634

14. O-acetyl-L-homoserine acetate-lyase (L-homocysteine forming), EC 2.5.1.49
   H(+) + thioredoxin + trioxidosulfanidosulfate(1-) + O-acetyl-L-homoserine zwitterion ⇌ homocysteine zwitterion + thioredoxin disulfide + acetate + HSO(3)(-)  (intracellular)
   Genes: Smlt3634 or Smlt3728

15. O3-acetyl-L-serine:hydrogen-sulfide 2-amino-2-carboxyethyltransferase, EC 2.5.1.47, 2.5.1.49, 2.5.1.65, 4.2.99.8
   acetate + L-cysteine zwitterion ⇌ O-acetyl-L-serine zwitterion + hydrogen sulfide  (intracellular)
   Genes: Smlt3794 or Smlt4095 or MetaCyc_GJE8_3668_MONOMER

16. O3-Acetyl-L-serine acetate-lyase (adding hydrogen sulfide), EC 2.5.1.47, 2.5.1.48
   H(+) + S-sulfo-L-cysteine + acetate ⇌ trioxidosulfanidosulfate(1-) + O-acetyl-L-serine zwitterion  (intracellular)
   Genes: MetaCyc_GJE8_3668_MONOMER

17. acetyl-CoA:L-serine O-acetyltransferase, EC 2.3.1.30
   CoA + O-acetyl-L-serine zwitterion ⇌ acetyl-CoA(4-) + L-serine  (intracellular)

18. Acetyl-CoA:L-homoserine O-acetyltransferase, EC 2.3.1.31
   CoA + O-acetyl-L-homoserine zwitterion ⇌ acetyl-CoA(4-) + L-homoserine zwitterion  (intracellular)
   Genes: Smlt3277 or Smlt3635 or MetaCyc_GJE8_3169_MONOMER or MetaCyc_GJE8_3516_MONOMER

19. L-Homoserine:NAD+ oxidoreductase, EC 1.1.1.3
   H(+) + NADH(2-) + L-aspartate 4-semialdehyde ⇌ L-homoserine zwitterion + NAD(+)  (intracellular)
   Genes: Smlt2156 or Smlt3633

20. L-homoserine:NADP+ oxidoreductase, EC 1.1.1.3
   H(+) + L-aspartate 4-semialdehyde + NADPH ⇌ L-homoserine zwitterion + NADP(+)  (intracellular)
   Genes: Smlt2156 or Smlt3633 or MetaCyc_GJE8_3514_MONOMER

21. L-Aspartate-4-semialdehyde:NADP+ oxidoreductase (phosphorylating), EC 1.2.1.11
   H(+) + 4-phosphonato-L-aspartic acid(2-) + NADPH ⇌ L-aspartate 4-semialdehyde + NADP(+) + phosphate  (intracellular)
   Genes: Smlt3427 or MetaCyc_GJE8_3316_MONOMER

22. L-Serine hydro-lyase, EC 4.3.1.17
   2-aminoacrylic acid + H2O ⇌ L-serine  (intracellular)
   Genes: Smlt3631

23. 3-Mercaptopyruvate:cyanide sulfurtransferase, EC 2.8.1.2
   pyruvate + trioxidosulfanidosulfate(1-) ⇌ 3-mercaptopyruvate + HSO(3)(-)  (intracellular)
   Genes: Smlt1561

24. L-Cysteine hydrogen-sulfide-lyase (deaminating; pyruvate-forming), EC 4.1.99.1, 4.4.1.1, 4.4.1.8
   H2O + L-cysteine zwitterion ⇌ H(+) + NH4(+) + pyruvate + hydrogen sulfide  (intracellular)
   Genes: Smlt0617

25. O-acetyl-L-homoserine:hydrogen sulfide S-(3-amino-3-carboxypropyl)transferase, EC 2.5.1.49, 4.2.99.10, 4.2.99.8
   O-acetyl-L-homoserine zwitterion + hydrogen sulfide ⇌ homocysteine zwitterion + acetate  (intracellular)
   Genes: Smlt3728 or Smlt3634 or MetaCyc_GJE8_3606_MONOMER

26. O-Acetyl-L-homoserine succinate-lyase (adding cysteine), EC 2.5.1.48, 2.5.1.49, 4.2.99.9
   H(+) + acetate + L-cystathionine dizwitterion ⇌ L-cysteine zwitterion + O-acetyl-L-homoserine zwitterion  (intracellular)
   Genes: Smlt3634 or MetaCyc_GJE8_3515_MONOMER

27. L-cystathionine cysteine-lyase (deaminating; 2-oxobutanoate-forming), EC 4.4.1.1
   H2O + L-cystathionine dizwitterion ⇌ NH4(+) + 2-oxobutanoate + L-cysteine zwitterion  (intracellular)
   Genes: Smlt0617 or MetaCyc_GJE8_595_MONOMER

28. O-Succinyl-L-homoserine succinate-lyase (deaminating; 2-oxobutanoate-forming), EC 2.5.1.48, 4.2.99.9
   H(+) + H2O + O-succinyl-L-homoserinate(1-) ⇌ 2 H(+) + NH4(+) + 2-oxobutanoate + succinate(2-)  (intracellular)
   Genes: Smlt3634 or MetaCyc_GJE8_3515_MONOMER

29. L-Cystine L-Cysteine-lyase (deaminating), EC 4.4.1.1, 4.4.1.8
   H2O + L-cystine zwitterion ⇌ NH4(+) + pyruvate + 3-disulfanyl-L-alanine zwitterion  (intracellular)
   Genes: Smlt0617

30. L-Methionine:oxygen oxidoreductase (deaminating), EC 1.4.3.2
   H2O + dioxygen + L-methionine zwitterion ⇌ NH4(+) + hydrogen peroxide + 4-methylthio-2-oxobutanoate  (intracellular)
   Genes: Smlt0048

31. 1,2-dihydroxy-5-(methylthio)pent-1-en-3-one:oxygen oxidoreductase (formate-forming), EC 1.13.11.54
   H(+) + 4-methylthio-2-oxobutanoate + formate ⇌ dioxygen + 1,2-dihydroxy-3-keto-5-methylthiopentene  (intracellular)
   Genes: Smlt2188

32. 1,2-dihydroxy-5-(methylthio)pent-1-en-3-one:oxygen oxidoreductase (formate- and CO-forming), EC 1.13.11.53
   H(+) + dioxygen + 1,2-dihydroxy-3-keto-5-methylthiopentene ⇌ H(+) + 3-(methylthio)propionate + carbon monoxide(1+) + formate  (intracellular)
   Genes: Smlt2188

33. 2-hydroxy-5-(methylthio)-3-oxopent-1-enyl phosphate phosphohydrolase, EC 3.1.3.77, 3.1.3.87
   H2O + 5-(methylsulfanyl)-2,3-dioxopentyl phosphate(2-) ⇌ H(+) + 1,2-dihydroxy-3-keto-5-methylthiopentene + phosphate  (intracellular)
   Genes: Smlt2187 or MetaCyc_GJE8_2126_MONOMER

34. L-Cysteine:oxygen oxidoreductase, EC 1.13.11.20
   H(+) + 3-sulfino-L-alanine ⇌ dioxygen + L-cysteine zwitterion  (intracellular)
   Genes: MetaCyc_GJE8_67_MONOMER

35. O-Succinyl-L-homoserine succinate-lyase (adding cysteine), EC 2.5.1.48, 4.2.99.9
   H(+) + succinate(2-) + L-cystathionine dizwitterion ⇌ L-cysteine zwitterion + O-succinyl-L-homoserinate(1-)  (intracellular)
   Genes: Smlt3634 or MetaCyc_GJE8_3515_MONOMER

36. L-cystathionine L-homocysteine-lyase (deaminating; pyruvate-forming), EC 4.4.1.8
   H2O + L-cystathionine dizwitterion ⇌ homocysteine zwitterion + NH4(+) + pyruvate  (intracellular)
   Genes: MetaCyc_GJE8_3515_MONOMER

37. Trimethylaminoacetate:L-homosysteine S-methyltransferase, EC 2.1.1.5
   homocysteine zwitterion + betaine ⇌ N,N-dimethylglycine zwitterion + L-methionine zwitterion  (intracellular)
   Genes: Smlt2586 or Smlt3176 or Smlt3177

38. S-(5-deoxy-D-ribos-5-yl)-L-homocysteine homocysteine-lyase [(4S)-4,5-dihydroxypentan-2,3-dione-forming], EC 4.4.1.21
   homocysteine zwitterion + (S)-4,5-dihydroxypentane-2,3-dione ⇌ S-(5-deoxy-D-ribos-5-yl)-L-homocysteine zwitterion  (intracellular)

39. S-Adenosyl-L-homocysteine homocysteinylribohydrolase, EC 3.2.2.9
   adenine + S-(5-deoxy-D-ribos-5-yl)-L-homocysteine zwitterion ⇌ S-adenosyl-L-homocysteine + H2O  (intracellular)

40. ATP:L-aspartate 4-phosphotransferase, EC 2.7.2.4
   ATP + L-aspartate(1-) ⇌ 4-phosphonato-L-aspartic acid(2-) + ADP  (intracellular)
   Genes: Smlt1168 or Smlt2156 or MetaCyc_GJE8_1142_MONOMER or MetaCyc_GJE8_2096_MONOMER

41. S-methyl-5-thio-D-ribulose-1-phosphate hydro-lyase, EC 4.2.1.109
   H2O + 5-(methylsulfanyl)-2,3-dioxopentyl phosphate(2-) ⇌ S-methyl-5-thio-D-ribulose 1-phosphate(2-)  (intracellular)
   Genes: Smlt2189 or MetaCyc_GJE8_2128_MONOMER

42. 5-Methylthio-5-deoxy-D-ribose-1-phosphate ketol-isomerase, EC 5.3.1.23
   S-methyl-5-thio-alpha-D-ribose 1-phosphate(2-) ⇌ S-methyl-5-thio-D-ribulose 1-phosphate(2-)  (intracellular)
   Genes: Smlt3138 or MetaCyc_GJE8_3036_MONOMER

43. S-methyl-5'-thioadenosine:phosphate S-methyl-5-thio-alpha-D-ribosyl-transferase, EC 2.4.2.28
   adenine + S-methyl-5-thio-alpha-D-ribose 1-phosphate(2-) ⇌ 5'-S-methyl-5'-thioadenosine + phosphate  (intracellular)
   Genes: Smlt3536 or MetaCyc_GJE8_3423_MONOMER

Genes: Smlt0616, MetaCyc_GJE8_594_MONOMER, Smlt0617, MetaCyc_GJE8_595_MONOMER, Smlt1168, Smlt2156, MetaCyc_GJE8_1142_MONOMER, MetaCyc_GJE8_2096_MONOMER, Smlt3427, MetaCyc_GJE8_3316_MONOMER, Smlt3633, MetaCyc_GJE8_3514_MONOMER, Smlt0048, Smlt2188, Smlt2189, MetaCyc_GJE8_2128_MONOMER, Smlt3138, MetaCyc_GJE8_3036_MONOMER, Smlt3536, MetaCyc_GJE8_3423_MONOMER, Smlt4365, MetaCyc_GJE8_4222_MONOMER, Smlt4305, MetaCyc_GJE8_4166_MONOMER, Smlt3176, Smlt3177, Smlt2586, MetaCyc_GJE8_3072_MONOMER, MetaCyc_GJE8_3073_MONOMER, MetaCyc_GJE8_2505_MONOMER, Smlt0780, MetaCyc_GJE8_752_MONOMER, Smlt0775, MetaCyc_GJE8_748_MONOMER, Smlt3634, Smlt2187, MetaCyc_GJE8_2126_MONOMER, Smlt3794, Smlt4095, MetaCyc_GJE8_3668_MONOMER, Smlt3631, Smlt1561, Smlt3277, Smlt3635, MetaCyc_GJE8_3169_MONOMER, MetaCyc_GJE8_3516_MONOMER, MetaCyc_GJE8_3515_MONOMER, Smlt3728, MetaCyc_GJE8_3606_MONOMER, MetaCyc_GJE8_1844_MONOMER, MetaCyc_GJE8_45_MONOMER, MetaCyc_GJE8_67_MONOMER

Subsystem: Cysteine and methionine metabolism